Terpenoid backbone biosynthesis in Yersinia pestis CO92
Subsystem of KBase model GCF_000009065.1, a genome-scale metabolic model of Yersinia pestis CO92. It holds 12 reactions and 8 genes.
The model file names no subsystems; reactions are grouped by the subsystem or pathway that their identifiers have in BiGG, VMH, KEGG or MetaCyc, so a group may be only a fragment of its pathway.

1. dimethyallyl diphosphate:NADP+ oxidoreductase (rxn04996_c0), EC 1.17.1.2
   NADPH + H+ + 1-Hydroxy-2-methyl-2-butenyl 4-diphosphate → H2O + NADP + DMAPP  (cytosol)
   Genes: ispH [YPO0477]
   KEGG R07219

2. Dimethylallyl-diphosphate:isopentenyl-diphosphate (rxn01213_c0), EC 2.5.1.1
   Isopentenyldiphosphate + DMAPP → PPi + H+ + Geranyldiphosphate  (cytosol)
   Genes: ispA [YPO3176] and ispB [YPO3513]
   KEGG R01658

3. Geranyl-diphosphate:isopentenyl-diphosphate geranyltrans-transferase (rxn01466_c0), EC 2.5.1.10
   Isopentenyldiphosphate + Geranyldiphosphate → PPi + H+ + Farnesyldiphosphate  (cytosol)
   Genes: ispA [YPO3176] and ispB [YPO3513]
   KEGG R02003

4. trans,trans-Farnesyl-diphosphate:isopentenyl-diphosphate farnesyltranstransferase (rxn01486_c0), EC 2.5.1.29
   Isopentenyldiphosphate + Farnesyldiphosphate → PPi + H+ + Geranylgeranyl diphosphate  (cytosol)
   Genes: ispB [YPO3513]
   KEGG R02061

5. Undecaprenyl diphosphate synthase (rxn09345_c0), EC 2.5.1.31
   8 Isopentenyldiphosphate + Farnesyldiphosphate ⇌ 8 PPi + 8 H+ + Bactoprenyl diphosphate  (cytosol)
   Genes: ispU [YPO1049]

6. 1-Deoxy-D-xylulose-5-phosphate isomeroreductase (rxn03958_c0), EC 1.1.1.267
   NADP + 2-C-methyl-D-erythritol4-phosphate ⇌ NADPH + H+ + 1-deoxy-D-xylulose5-phosphate  (cytosol)
   Genes: ispC [YPO1048]
   KEGG R05688

7. 1-hydroxy-2-methyl-2-(E)-butenyl 4-diphosphate reductase (dmpp) (rxn08352_c0), EC 1.17.1.2
   NADH + H+ + 1-Hydroxy-2-methyl-2-butenyl 4-diphosphate → H2O + NAD + DMAPP  (cytosol)
   Genes: ispH [YPO0477]
   KEGG R08210

8. isopentenyl-diphosphate:NAD+ oxidoreductase (rxn08756_c0), EC 1.17.1.2
   NADH + H+ + 1-Hydroxy-2-methyl-2-butenyl 4-diphosphate → H2O + NAD + Isopentenyldiphosphate  (cytosol)
   Genes: ispH [YPO0477]
   KEGG R08209

9. CTP: 2-C-Methyl-D-erythritol 4-phosphate cytidylyltransferase (rxn03907_c0), EC 2.7.7.60
   CTP + 2-C-methyl-D-erythritol4-phosphate ⇌ PPi + 4--cytidine5-diphospho-2-C-methyl-D-erythritol  (cytosol)
   Genes: ispD [YPO3361]
   KEGG R05633

10. ATP:4-(Cytidine 5'-diphospho)-2-C-methyl-D-erythritol 2-phosphotransferase (rxn03908_c0), EC 2.7.1.148
   ATP + 4--cytidine5-diphospho-2-C-methyl-D-erythritol ⇌ ADP + H+ + 2-phospho-4--cytidine5-diphospho-2-C-methyl-D-erythritol  (cytosol)
   Genes: ispE [YPO2014]
   KEGG R05634

11. 2-Phospho-4-(cytidine 5'-diphospho)-2-C-methyl-D-erythritol CMP-lyase (cyclizing) (rxn03910_c0), EC 4.6.1.12
   2-phospho-4--cytidine5-diphospho-2-C-methyl-D-erythritol ⇌ CMP + 2-C-methyl-D-erythritol2-4-cyclodiphosphate  (cytosol)
   Genes: ispF [YPO3360]
   KEGG R05637

12. isopentenyl-diphosphate:NAD(P)+ oxidoreductase (rxn04113_c0), EC 1.17.1.2
   NADPH + H+ + 1-Hydroxy-2-methyl-2-butenyl 4-diphosphate → H2O + NADP + Isopentenyldiphosphate  (cytosol)
   Genes: ispH [YPO0477]
   KEGG R05884